A KEGG organism pathway
Organism: Proteus sp. CD3 (Prokaryotes > Bacteria > Enterobacteria > Proteus) (part 1 of 3)
The steps and any description are KEGG's general ones. This genome's genes are matched to them by orthology.

## Reaction sequence 1
(1) L-Glutamate <=> L-Glutamyl-tRNA(Glu). tRNA(Glu) + L-Glutamate + ATP <=> L-Glutamyl-tRNA(Glu) + Diphosphate + AMP (R05578, EC 6.1.1.17). Catalysed by glutamyl-tRNA synthetase: BTA34_10830.
(2) L-Glutamyl-tRNA(Glu) <=> (S)-4-Amino-5-oxopentanoate. L-Glutamyl-tRNA(Glu) + NADPH + H+ <=> (S)-4-Amino-5-oxopentanoate + tRNA(Glu) + NADP+ (R04109, EC 1.2.1.70). Catalysed by glutamyl-tRNA reductase: BTA34_08515.
(3) (S)-4-Amino-5-oxopentanoate <=> 5-Aminolevulinate. 5-Aminolevulinate <=> (S)-4-Amino-5-oxopentanoate (R02272, EC 5.4.3.8). Catalysed by glutamate-1-semialdehyde 2,1-aminomutase: BTA34_02745.
(4) 5-Aminolevulinate <=> Porphobilinogen. 2 5-Aminolevulinate <=> Porphobilinogen + 2 H2O (R00036, EC 4.2.1.24). Catalysed by porphobilinogen synthase: BTA34_08765.
(5) Porphobilinogen <=> Hydroxymethylbilane. 4 Porphobilinogen + H2O <=> Hydroxymethylbilane + 4 Ammonia (R00084, EC 2.5.1.61). Catalysed by hydroxymethylbilane synthase: BTA34_17905.
(6) Hydroxymethylbilane <=> Uroporphyrinogen III. Hydroxymethylbilane <=> Uroporphyrinogen III + H2O (R03165, EC 4.2.1.75). Catalysed by uroporphyrinogen-III synthase: BTA34_17900.
(7) Uroporphyrinogen III <=> Coproporphyrinogen III. Uroporphyrinogen III <=> Coproporphyrinogen III + 4 CO2 (R03197, EC 4.1.1.37). Catalysed by uroporphyrinogen decarboxylase: BTA34_15175.
(8) Coproporphyrinogen III <=> Protoporphyrinogen IX. Coproporphyrinogen III + Oxygen <=> Protoporphyrinogen IX + 2 CO2 + 2 H2O (R03220, EC 1.3.3.3). Catalysed by coproporphyrinogen III oxidase: BTA34_10945. Alternatively: Coproporphyrinogen III + 2 S-Adenosyl-L-methionine <=> Protoporphyrinogen IX + 2 CO2 + 2 L-Methionine + 2 5'-Deoxyadenosine (R06895, EC 1.3.98.3). Catalysed by oxygen-independent coproporphyrinogen III oxidase: BTA34_15705.
(9) Protoporphyrinogen IX <=> Protoporphyrin. Protoporphyrinogen IX + 3 Quinone <=> Protoporphyrin + 3 Hydroquinone (R09489, EC 1.3.5.3). Catalysed by menaquinone-dependent protoporphyrinogen oxidase: BTA34_00755.
(10) Protoporphyrin <=> Heme. Protoporphyrin + Fe2+ <=> Heme + 2 H+ (R00310, EC 4.98.1.1). Catalysed by protoporphyrin/coproporphyrin ferrochelatase: BTA34_12815.

## Reaction sequence 2
(1) Pyruvate <=> (S)-2-Acetolactate. (S)-2-Acetolactate + CO2 <=> 2 Pyruvate (R00226, EC 2.2.1.6). Catalysed by acetolactate synthase I/II/III large subunit: BTA34_00595, BTA34_08560, BTA34_17745; acetolactate synthase I/III small subunit: BTA34_00600; acetolactate synthase II small subunit: BTA34_17750.
(2) (S)-2-Acetolactate <=> 3-Hydroxy-3-methyl-2-oxobutanoic acid (R05071, EC 1.1.1.86). Catalysed by ketol-acid reductoisomerase: BTA34_17775.
(3) 3-Hydroxy-3-methyl-2-oxobutanoic acid <=> (R)-2,3-Dihydroxy-3-methylbutanoate. (R)-2,3-Dihydroxy-3-methylbutanoate + NADP+ <=> 3-Hydroxy-3-methyl-2-oxobutanoic acid + NADPH + H+ (R04440, EC 1.1.1.86). Catalysed by ketol-acid reductoisomerase: BTA34_17775.
  Alternative to steps 2-3: (S)-2-Acetolactate => (R)-2,3-Dihydroxy-3-methylbutanoate. (R)-2,3-Dihydroxy-3-methylbutanoate + NADP+ <=> (S)-2-Acetolactate + NADPH + H+ (R04439, EC 1.1.1.86). Catalysed by ketol-acid reductoisomerase: BTA34_17775.
(4) (R)-2,3-Dihydroxy-3-methylbutanoate <=> 3-Methyl-2-oxobutanoic acid. (R)-2,3-Dihydroxy-3-methylbutanoate <=> 3-Methyl-2-oxobutanoic acid + H2O (R04441, EC 4.2.1.9). Catalysed by dihydroxy-acid dehydratase: BTA34_17760.
(5) 3-Methyl-2-oxobutanoic acid <=> L-Valine. L-Valine + 2-Oxoglutarate <=> 3-Methyl-2-oxobutanoic acid + L-Glutamate (R01214, EC 2.6.1.42). Catalysed by branched-chain amino acid aminotransferase: BTA34_17755.
(6) New starting compound: 2-Oxobutanoate <=> (S)-2-Aceto-2-hydroxybutanoate. Pyruvate + 2-Oxobutanoate <=> (S)-2-Aceto-2-hydroxybutanoate + CO2 (R08648, EC 2.2.1.6). Catalysed by acetolactate synthase I/II/III large subunit: BTA34_00595, BTA34_08560, BTA34_17745; acetolactate synthase I/III small subunit: BTA34_00600; acetolactate synthase II small subunit: BTA34_17750.
(7) (S)-2-Aceto-2-hydroxybutanoate <=> (R)-3-Hydroxy-3-methyl-2-oxopentanoate (R05069, EC 1.1.1.86). Catalysed by ketol-acid reductoisomerase: BTA34_17775.
(8) (R)-3-Hydroxy-3-methyl-2-oxopentanoate <=> (R)-2,3-Dihydroxy-3-methylpentanoate. (R)-2,3-Dihydroxy-3-methylpentanoate + NADP+ <=> (R)-3-Hydroxy-3-methyl-2-oxopentanoate + NADPH + H+ (R05068, EC 1.1.1.86). Catalysed by ketol-acid reductoisomerase: BTA34_17775.
(9) (R)-2,3-Dihydroxy-3-methylpentanoate <=> (S)-3-Methyl-2-oxopentanoic acid. (R)-2,3-Dihydroxy-3-methylpentanoate <=> (S)-3-Methyl-2-oxopentanoic acid + H2O (R05070, EC 4.2.1.9). Catalysed by dihydroxy-acid dehydratase: BTA34_17760.
(10) (S)-3-Methyl-2-oxopentanoic acid <=> L-Isoleucine. L-Isoleucine + 2-Oxoglutarate <=> (S)-3-Methyl-2-oxopentanoic acid + L-Glutamate (R02199, EC 2.6.1.42). Catalysed by branched-chain amino acid aminotransferase: BTA34_17755.

## Reaction sequence 3
(1) 5-Phospho-alpha-D-ribose 1-diphosphate <=> 1-(5-Phospho-D-ribosyl)-ATP. 1-(5-Phospho-D-ribosyl)-ATP + Diphosphate <=> ATP + 5-Phospho-alpha-D-ribose 1-diphosphate (R01071, EC 2.4.2.17). Catalysed by ATP phosphoribosyltransferase: BTA34_04560.
(2) 1-(5-Phospho-D-ribosyl)-ATP <=> Phosphoribosyl-AMP. 1-(5-Phospho-D-ribosyl)-ATP + H2O <=> Phosphoribosyl-AMP + Diphosphate (R04035, EC 3.6.1.31). Catalysed by phosphoribosyl-AMP cyclohydrolase / phosphoribosyl-ATP pyrophosphohydrolase: BTA34_04525.
(3) Phosphoribosyl-AMP <=> 5-(5-Phospho-D-ribosylaminoformimino)-1-(5-phosphoribosyl)-imidazole-4-carboxamide. Phosphoribosyl-AMP + H2O <=> 5-(5-Phospho-D-ribosylaminoformimino)-1-(5-phosphoribosyl)-imidazole-4-carboxamide (R04037, EC 3.5.4.19). Catalysed by phosphoribosyl-AMP cyclohydrolase / phosphoribosyl-ATP pyrophosphohydrolase: BTA34_04525.
(4) 5-(5-Phospho-D-ribosylaminoformimino)-1-(5-phosphoribosyl)-imidazole-4-carboxamide <=> N-(5'-Phospho-D-1'-ribulosylformimino)-5-amino-1-(5''-phospho-D-ribosyl)-4-imidazolecarboxamide (R04640, EC 5.3.1.16). Catalysed by phosphoribosylformimino-5-aminoimidazole carboxamide ribotide isomerase: BTA34_04535.
(5) N-(5'-Phospho-D-1'-ribulosylformimino)-5-amino-1-(5''-phospho-D-ribosyl)-4-imidazolecarboxamide <=> D-erythro-1-(Imidazol-4-yl)glycerol 3-phosphate. N-(5'-Phospho-D-1'-ribulosylformimino)-5-amino-1-(5''-phospho-D-ribosyl)-4-imidazolecarboxamide + L-Glutamine <=> D-erythro-1-(Imidazol-4-yl)glycerol 3-phosphate + 1-(5'-Phosphoribosyl)-5-amino-4-imidazolecarboxamide + L-Glutamate (R04558, EC 4.3.2.10). Catalysed by imidazole glycerol-phosphate synthase subunit HisF: BTA34_04530; imidazole glycerol-phosphate synthase subunit HisH: BTA34_04540.
(6) D-erythro-1-(Imidazol-4-yl)glycerol 3-phosphate <=> 3-(Imidazol-4-yl)-2-oxopropyl phosphate. D-erythro-1-(Imidazol-4-yl)glycerol 3-phosphate <=> 3-(Imidazol-4-yl)-2-oxopropyl phosphate + H2O (R03457, EC 4.2.1.19). Catalysed by imidazoleglycerol-phosphate dehydratase / histidinol-phosphatase: BTA34_04545.
(7) 3-(Imidazol-4-yl)-2-oxopropyl phosphate <=> L-Histidinol phosphate. L-Histidinol phosphate + 2-Oxoglutarate <=> 3-(Imidazol-4-yl)-2-oxopropyl phosphate + L-Glutamate (R03243, EC 2.6.1.9). Catalysed by histidinol-phosphate aminotransferase: BTA34_04550, BTA34_08795.
(8) L-Histidinol phosphate <=> L-Histidinol. L-Histidinol phosphate + H2O <=> L-Histidinol + Orthophosphate (R03013, EC 3.1.3.15). Catalysed by imidazoleglycerol-phosphate dehydratase / histidinol-phosphatase: BTA34_04545.
(9) L-Histidinol <=> L-Histidinal. L-Histidinol + NAD+ <=> L-Histidinal + NADH + H+ (R03012, EC 1.1.1.23). Catalysed by histidinol dehydrogenase: BTA34_04555.
(10) L-Histidinal <=> L-Histidine. L-Histidinal + H2O + NAD+ <=> L-Histidine + NADH + H+ (R01163, EC 1.1.1.23). Catalysed by histidinol dehydrogenase: BTA34_04555.

## Reaction sequence 4
(1) GTP <=> 2,5-Diamino-6-(5-phospho-D-ribosylamino)pyrimidin-4(3H)-one. GTP + 4 H2O <=> Formate + 2,5-Diamino-6-(5-phospho-D-ribosylamino)pyrimidin-4(3H)-one + 2 Orthophosphate (R00425, EC 3.5.4.25). Catalysed by GTP cyclohydrolase II: BTA34_07050.
(2) 2,5-Diamino-6-(5-phospho-D-ribosylamino)pyrimidin-4(3H)-one <=> 5-Amino-6-(5'-phosphoribosylamino)uracil. 2,5-Diamino-6-(5-phospho-D-ribosylamino)pyrimidin-4(3H)-one + H2O <=> 5-Amino-6-(5'-phosphoribosylamino)uracil + Ammonia (R03459, EC 3.5.4.26). Catalysed by diaminohydroxyphosphoribosylaminopyrimidine deaminase / 5-amino-6-(5-phosphoribosylamino)uracil reductase: BTA34_02080.
(3) 5-Amino-6-(5'-phosphoribosylamino)uracil <=> 5-Amino-6-(5'-phospho-D-ribitylamino)uracil. 5-Amino-6-(5'-phospho-D-ribitylamino)uracil + NADP+ <=> 5-Amino-6-(5'-phosphoribosylamino)uracil + NADPH + H+ (R03458, EC 1.1.1.193). Catalysed by diaminohydroxyphosphoribosylaminopyrimidine deaminase / 5-amino-6-(5-phosphoribosylamino)uracil reductase: BTA34_02080.
(4) 5-Amino-6-(5'-phospho-D-ribitylamino)uracil <=> 5-Amino-6-(1-D-ribitylamino)uracil. 5-Amino-6-(5'-phospho-D-ribitylamino)uracil + H2O <=> 5-Amino-6-(1-D-ribitylamino)uracil + Orthophosphate (R07280, EC 3.1.3.104). Catalysed by FMN hydrolase / 5-amino-6-(5-phospho-D-ribitylamino)uracil phosphatase: BTA34_17940.
(5) New starting compound: D-Ribulose 5-phosphate <=> L-3,4-Dihydroxybutan-2-one 4-phosphate. D-Ribulose 5-phosphate <=> L-3,4-Dihydroxybutan-2-one 4-phosphate + Formate (R07281, EC 4.1.99.12). Catalysed by 3,4-dihydroxy 2-butanone 4-phosphate synthase: BTA34_13610.
(6) 5-Amino-6-(1-D-ribitylamino)uracil + L-3,4-Dihydroxybutan-2-one 4-phosphate <=> 6,7-Dimethyl-8-(D-ribityl)lumazine. 5-Amino-6-(1-D-ribitylamino)uracil + L-3,4-Dihydroxybutan-2-one 4-phosphate <=> 6,7-Dimethyl-8-(D-ribityl)lumazine + 2 H2O + Orthophosphate (R04457, EC 2.5.1.78). Catalysed by 6,7-dimethyl-8-ribityllumazine synthase: BTA34_02085.
(7) 6,7-Dimethyl-8-(D-ribityl)lumazine <=> Riboflavin. 2 6,7-Dimethyl-8-(D-ribityl)lumazine <=> Riboflavin + 5-Amino-6-(1-D-ribitylamino)uracil (R00066, EC 2.5.1.9). Catalysed by riboflavin synthase: BTA34_06655.
(8) Riboflavin <=> FMN. ATP + Riboflavin <=> ADP + FMN (R00549, EC 2.7.1.26). Catalysed by riboflavin kinase / FMN adenylyltransferase: BTA34_01750.
(9) FMN <=> FAD. ATP + FMN <=> Diphosphate + FAD (R00161, EC 2.7.7.2). Catalysed by riboflavin kinase / FMN adenylyltransferase: BTA34_01750.

## Reaction sequence 5
(1) Chorismate <=> Isochorismate (R01717, EC 5.4.4.2). Catalysed by menaquinone-specific isochorismate synthase: BTA34_10390.
(2) Isochorismate <=> 2-Succinyl-5-enolpyruvyl-6-hydroxy-3-cyclohexene-1-carboxylate. Isochorismate + 2-Oxoglutarate <=> 2-Succinyl-5-enolpyruvyl-6-hydroxy-3-cyclohexene-1-carboxylate + CO2 (R08165, EC 2.2.1.9). Catalysed by 2-succinyl-5-enolpyruvyl-6-hydroxy-3-cyclohexene-1-carboxylate synthase: BTA34_10385.
(3) 2-Succinyl-5-enolpyruvyl-6-hydroxy-3-cyclohexene-1-carboxylate <=> (1R,6R)-6-Hydroxy-2-succinylcyclohexa-2,4-diene-1-carboxylate. 2-Succinyl-5-enolpyruvyl-6-hydroxy-3-cyclohexene-1-carboxylate <=> (1R,6R)-6-Hydroxy-2-succinylcyclohexa-2,4-diene-1-carboxylate + Pyruvate (R08166, EC 4.2.99.20). Catalysed by 2-succinyl-6-hydroxy-2,4-cyclohexadiene-1-carboxylate synthase: BTA34_10380.
(4) (1R,6R)-6-Hydroxy-2-succinylcyclohexa-2,4-diene-1-carboxylate <=> 2-Succinylbenzoate. 2-Succinylbenzoate + H2O <=> (1R,6R)-6-Hydroxy-2-succinylcyclohexa-2,4-diene-1-carboxylate (R04031, EC 4.2.1.113). Catalysed by o-succinylbenzoate synthase: BTA34_10370.
(5) 2-Succinylbenzoate <=> 2-Succinylbenzoyl-CoA. ATP + 2-Succinylbenzoate + CoA <=> AMP + Diphosphate + 2-Succinylbenzoyl-CoA (R04030, EC 6.2.1.26). Catalysed by o-succinylbenzoate---CoA ligase: BTA34_10365.
(6) 2-Succinylbenzoyl-CoA <=> 1,4-Dihydroxy-2-naphthoyl-CoA. 2-Succinylbenzoyl-CoA <=> 1,4-Dihydroxy-2-naphthoyl-CoA + H2O (R07263, EC 4.1.3.36). Catalysed by naphthoate synthase: BTA34_10375.
(7) 1,4-Dihydroxy-2-naphthoyl-CoA <=> 1,4-Dihydroxy-2-naphthoate. 1,4-Dihydroxy-2-naphthoyl-CoA + H2O <=> 1,4-Dihydroxy-2-naphthoate + CoA (R07262, EC 3.1.2.28). Catalysed by 1,4-dihydroxy-2-naphthoyl-CoA hydrolase: BTA34_06575.
(8) 1,4-Dihydroxy-2-naphthoate + all-trans-Polyprenyl diphosphate <=> Demethylmenaquinol. all-trans-Polyprenyl diphosphate + 1,4-Dihydroxy-2-naphthoate <=> Demethylmenaquinol + Diphosphate + CO2 (R10757, EC 2.5.1.74). Catalysed by 1,4-dihydroxy-2-naphthoate polyprenyltransferase: BTA34_17260.
(9) Demethylmenaquinol <=> Menaquinol. Demethylmenaquinol + S-Adenosyl-L-methionine <=> Menaquinol + S-Adenosyl-L-homocysteine (R09736, EC 2.1.1.163). Catalysed by demethylmenaquinone methyltransferase / 2-methoxy-6-polyprenyl-1,4-benzoquinol methylase: BTA34_00680.

## Reaction sequence 6
(1) Chorismate <=> 4-Hydroxybenzoate. 4-Hydroxybenzoate + Pyruvate <=> Chorismate (R01302, EC 4.1.3.40). Catalysed by chorismate lyase: BTA34_15040.
(2) 4-Hydroxybenzoate + all-trans-Polyprenyl diphosphate <=> 4-Hydroxy-3-polyprenylbenzoate. all-trans-Polyprenyl diphosphate + 4-Hydroxybenzoate <=> 4-Hydroxy-3-polyprenylbenzoate + Diphosphate (R05000, EC 2.5.1.39). Catalysed by 4-hydroxybenzoate polyprenyltransferase: BTA34_15035.
(3) 4-Hydroxy-3-polyprenylbenzoate <=> 2-Polyprenylphenol. 2-Polyprenylphenol + CO2 <=> 4-Hydroxy-3-polyprenylbenzoate (R04985, EC 4.1.1.98). Catalysed by 4-hydroxy-3-polyprenylbenzoate decarboxylase: BTA34_00720; flavin prenyltransferase: BTA34_10570.
(4) 2-Polyprenylphenol <=> 2-Polyprenyl-6-hydroxyphenol. 2-Polyprenylphenol + NADPH + H+ + Oxygen <=> 2-Polyprenyl-6-hydroxyphenol + NADP+ + H2O (R08768, EC 1.14.13.240). Catalysed by 2-polyprenylphenol 6-hydroxylase: BTA34_11600.
(5) 2-Polyprenyl-6-hydroxyphenol <=> 2-Polyprenyl-6-methoxyphenol. 2-Polyprenyl-6-hydroxyphenol + S-Adenosyl-L-methionine <=> 2-Polyprenyl-6-methoxyphenol + S-Adenosyl-L-homocysteine (R08769, EC 2.1.1.222). Catalysed by 2-polyprenyl-6-hydroxyphenyl methylase / 3-demethylubiquinone-9 3-methyltransferase: BTA34_10325.
(6) 2-Polyprenyl-6-methoxyphenol <=> 2-Methoxy-6-all-trans-polyprenyl-1,4-benzoquinol. 2-Polyprenyl-6-methoxyphenol + Oxygen <=> 2-Methoxy-6-all-trans-polyprenyl-1,4-benzoquinol + H2O (R12658, EC 1.14.13.-). Catalysed by 2-octaprenyl-6-methoxyphenol hydroxylase: BTA34_11605.
(7) 2-Methoxy-6-all-trans-polyprenyl-1,4-benzoquinol <=> 5-Methoxy-2-methyl-3-(all-trans-polyprenyl)benzene-1,4-diol. S-Adenosyl-L-methionine + 2-Methoxy-6-all-trans-polyprenyl-1,4-benzoquinol <=> S-Adenosyl-L-homocysteine + 5-Methoxy-2-methyl-3-(all-trans-polyprenyl)benzene-1,4-diol (R09737, EC 2.1.1.201). Catalysed by demethylmenaquinone methyltransferase / 2-methoxy-6-polyprenyl-1,4-benzoquinol methylase: BTA34_00680.
(8) 5-Methoxy-2-methyl-3-(all-trans-polyprenyl)benzene-1,4-diol <=> 3-Demethylubiquinol. 5-Methoxy-2-methyl-3-(all-trans-polyprenyl)benzene-1,4-diol + Reduced acceptor + Oxygen <=> 3-Demethylubiquinol + Acceptor + H2O (R12067, EC 1.14.99.60). Catalysed by 3-demethoxyubiquinol 3-hydroxylase: BTA34_03800.
(9) 3-Demethylubiquinol <=> Ubiquinol. S-Adenosyl-L-methionine + 3-Demethylubiquinol <=> S-Adenosyl-L-homocysteine + Ubiquinol (R12657, EC 2.1.1.64). Catalysed by 2-polyprenyl-6-hydroxyphenyl methylase / 3-demethylubiquinone-9 3-methyltransferase: BTA34_10325.

## Reaction sequence 7
(1) D-Glyceraldehyde 3-phosphate + Pyruvate <=> 1-Deoxy-D-xylulose 5-phosphate. Pyruvate + D-Glyceraldehyde 3-phosphate <=> 1-Deoxy-D-xylulose 5-phosphate + CO2 (R05636, EC 2.2.1.7). Catalysed by 1-deoxy-D-xylulose-5-phosphate synthase: BTA34_02150.
(2) 1-Deoxy-D-xylulose 5-phosphate <=> 2-C-Methyl-D-erythritol 4-phosphate. 2-C-Methyl-D-erythritol 4-phosphate + NADP+ <=> 1-Deoxy-D-xylulose 5-phosphate + NADPH + H+ (R05688, EC 1.1.1.267). Catalysed by 1-deoxy-D-xylulose-5-phosphate reductoisomerase: BTA34_13250.
(3) 2-C-Methyl-D-erythritol 4-phosphate <=> 4-(Cytidine 5'-diphospho)-2-C-methyl-D-erythritol. 2-C-Methyl-D-erythritol 4-phosphate + CTP <=> 4-(Cytidine 5'-diphospho)-2-C-methyl-D-erythritol + Diphosphate (R05633, EC 2.7.7.60). Catalysed by 2-C-methyl-D-erythritol 4-phosphate cytidylyltransferase: BTA34_13030.
(4) 4-(Cytidine 5'-diphospho)-2-C-methyl-D-erythritol <=> 2-Phospho-4-(cytidine 5'-diphospho)-2-C-methyl-D-erythritol. 4-(Cytidine 5'-diphospho)-2-C-methyl-D-erythritol + ATP <=> 2-Phospho-4-(cytidine 5'-diphospho)-2-C-methyl-D-erythritol + ADP (R05634, EC 2.7.1.148). Catalysed by 4-diphosphocytidyl-2-C-methyl-D-erythritol kinase: BTA34_08525.
(5) 2-Phospho-4-(cytidine 5'-diphospho)-2-C-methyl-D-erythritol <=> 2-C-Methyl-D-erythritol 2,4-cyclodiphosphate. 2-Phospho-4-(cytidine 5'-diphospho)-2-C-methyl-D-erythritol <=> 2-C-Methyl-D-erythritol 2,4-cyclodiphosphate + CMP (R05637, EC 4.6.1.12). Catalysed by 2-C-methyl-D-erythritol 2,4-cyclodiphosphate synthase: BTA34_13025.
(6) 2-C-Methyl-D-erythritol 2,4-cyclodiphosphate <=> 1-Hydroxy-2-methyl-2-butenyl 4-diphosphate. 2-C-Methyl-D-erythritol 2,4-cyclodiphosphate + 2 Reduced ferredoxin <=> 1-Hydroxy-2-methyl-2-butenyl 4-diphosphate + H2O + 2 Oxidized ferredoxin (R08689, EC 1.17.7.1). Catalysed by (E)-4-hydroxy-3-methylbut-2-enyl-diphosphate synthase: BTA34_10980. Alternatively: 1-Hydroxy-2-methyl-2-butenyl 4-diphosphate + H2O + Oxidized flavodoxin <=> 2-C-Methyl-D-erythritol 2,4-cyclodiphosphate + Reduced flavodoxin (R10859, EC 1.17.7.3). Catalysed by (E)-4-hydroxy-3-methylbut-2-enyl-diphosphate synthase: BTA34_10980.
(7) 1-Hydroxy-2-methyl-2-butenyl 4-diphosphate <=> Isopentenyl diphosphate. 1-Hydroxy-2-methyl-2-butenyl 4-diphosphate + 2 Reduced ferredoxin + 2 H+ <=> Isopentenyl diphosphate + 2 Oxidized ferredoxin + H2O (R05884, EC 1.17.7.4). Catalysed by 4-hydroxy-3-methylbut-2-en-1-yl diphosphate reductase: BTA34_01770.
(8) Isopentenyl diphosphate <=> Dimethylallyl diphosphate (R01123, EC 5.3.3.2). Catalysed by isopentenyl-diphosphate Delta-isomerase: BTA34_15115.

## Reaction sequence 8
(1) L-Glutamyl-tRNA(Glu) <=> (S)-4-Amino-5-oxopentanoate. Reaction R04109 (BTA34_08515), as in step 2 of reaction sequence 1.
(2) (S)-4-Amino-5-oxopentanoate <=> 5-Aminolevulinate. Reaction R02272 (BTA34_02745), as in step 3 of reaction sequence 1.
(3) 5-Aminolevulinate <=> Porphobilinogen. Reaction R00036 (BTA34_08765), as in step 4 of reaction sequence 1.
(4) Porphobilinogen <=> Hydroxymethylbilane. Reaction R00084 (BTA34_17905), as in step 5 of reaction sequence 1.
(5) Hydroxymethylbilane <=> Uroporphyrinogen III. Reaction R03165 (BTA34_17900), as in step 6 of reaction sequence 1.
(6) Uroporphyrinogen III <=> Precorrin 2. 2 S-Adenosyl-L-methionine + Uroporphyrinogen III <=> 2 S-Adenosyl-L-homocysteine + Precorrin 2 (R03194, EC 2.1.1.107). Catalysed by uroporphyrin-III C-methyltransferase / precorrin-2 dehydrogenase / sirohydrochlorin ferrochelatase: BTA34_08870, BTA34_13055; uroporphyrin-III C-methyltransferase: BTA34_17895.
(7) Precorrin 2 <=> Sirohydrochlorin. Precorrin 2 + NAD+ <=> Sirohydrochlorin + NADH + H+ (R03947, EC 1.3.1.76). Catalysed by uroporphyrin-III C-methyltransferase / precorrin-2 dehydrogenase / sirohydrochlorin ferrochelatase: BTA34_08870, BTA34_13055.
(8) Sirohydrochlorin <=> Siroheme. Siroheme + 2 H+ <=> Fe2+ + Sirohydrochlorin (R02864, EC 4.99.1.4). Catalysed by uroporphyrin-III C-methyltransferase / precorrin-2 dehydrogenase / sirohydrochlorin ferrochelatase: BTA34_08870, BTA34_13055.

## Reaction sequence 9
(1) Chorismate <=> 4-Hydroxybenzoate. Reaction R01302 (BTA34_15040), as in step 1 of reaction sequence 6.
(2) 4-Hydroxybenzoate + all-trans-Polyprenyl diphosphate <=> 4-Hydroxy-3-polyprenylbenzoate. Reaction R05000 (BTA34_15035), as in step 2 of reaction sequence 6.
(3) 4-Hydroxy-3-polyprenylbenzoate <=> 2-Polyprenylphenol. Reaction R04985 (BTA34_00720, BTA34_10570), as in step 3 of reaction sequence 6.
(4) 2-Polyprenylphenol <=> 2-Polyprenyl-6-hydroxyphenol. 2-Polyprenylphenol + Prephenate + Acceptor <=> 2-Polyprenyl-6-hydroxyphenol + Phenylpyruvate + CO2 + Reduced acceptor (R13439, EC 1.97.1.15). Catalysed by 2-(all-trans-polyprenyl)phenol 6-hydroxylase (prephenate) UbiU: BTA34_00285; 2-(all-trans-polyprenyl)phenol 6-hydroxylase (prephenate) UbiV: BTA34_00280.
(5) 2-Polyprenyl-6-hydroxyphenol <=> 2-Polyprenyl-6-methoxyphenol. Reaction R08769 (BTA34_10325), as in step 5 of reaction sequence 6.
(6) 2-Polyprenyl-6-methoxyphenol <=> 2-Methoxy-6-all-trans-polyprenyl-1,4-benzoquinol. 2-Polyprenyl-6-methoxyphenol + Prephenate + Acceptor <=> 2-Methoxy-6-all-trans-polyprenyl-1,4-benzoquinol + Phenylpyruvate + CO2 + Reduced acceptor (R13440, EC 1.97.1.15). Catalysed by 2-(all-trans-polyprenyl)phenol 6-hydroxylase (prephenate) UbiU: BTA34_00285; 2-(all-trans-polyprenyl)phenol 6-hydroxylase (prephenate) UbiV: BTA34_00280.
(7) 2-Methoxy-6-all-trans-polyprenyl-1,4-benzoquinol <=> 5-Methoxy-2-methyl-3-(all-trans-polyprenyl)benzene-1,4-diol. Reaction R09737 (BTA34_00680), as in step 7 of reaction sequence 6.
(8) 5-Methoxy-2-methyl-3-(all-trans-polyprenyl)benzene-1,4-diol <=> 3-Demethylubiquinol. 5-Methoxy-2-methyl-3-(all-trans-polyprenyl)benzene-1,4-diol + Prephenate + Acceptor <=> 3-Demethylubiquinol + Phenylpyruvate + CO2 + Reduced acceptor (R13441, EC 1.97.1.15). Catalysed by 2-(all-trans-polyprenyl)phenol 6-hydroxylase (prephenate) UbiU: BTA34_00285; 2-(all-trans-polyprenyl)phenol 6-hydroxylase (prephenate) UbiV: BTA34_00280.
(9) 3-Demethylubiquinol <=> Ubiquinol. Reaction R12657 (BTA34_10325), as in step 9 of reaction sequence 6.

## Reaction sequence 10
(1) Phosphoenolpyruvate + D-Erythrose 4-phosphate <=> 2-Dehydro-3-deoxy-D-arabino-heptonate 7-phosphate. Phosphoenolpyruvate + D-Erythrose 4-phosphate + H2O <=> 2-Dehydro-3-deoxy-D-arabino-heptonate 7-phosphate + Orthophosphate (R01826, EC 2.5.1.54). Catalysed by 3-deoxy-7-phosphoheptulonate synthase: BTA34_03475, BTA34_04130, BTA34_06550.
(2) 2-Dehydro-3-deoxy-D-arabino-heptonate 7-phosphate <=> 3-Dehydroquinate. 2-Dehydro-3-deoxy-D-arabino-heptonate 7-phosphate <=> 3-Dehydroquinate + Orthophosphate (R03083, EC 4.2.3.4). Catalysed by 3-dehydroquinate synthase: BTA34_16460.
(3) 3-Dehydroquinate <=> 3-Dehydroshikimate. 3-Dehydroquinate <=> 3-Dehydroshikimate + H2O (R03084, EC 4.2.1.10). Catalysed by 3-dehydroquinate dehydratase II: BTA34_01185.
(4) 3-Dehydroshikimate <=> Shikimate. Shikimate + NADP+ <=> 3-Dehydroshikimate + NADPH + H+ (R02413, EC 1.1.1.25). Catalysed by shikimate dehydrogenase: BTA34_17680.
(5) Shikimate <=> Shikimate 3-phosphate. ATP + Shikimate <=> ADP + Shikimate 3-phosphate (R02412, EC 2.7.1.71). Catalysed by shikimate kinase: BTA34_03365, BTA34_16455.
(6) Shikimate 3-phosphate <=> 5-O-(1-Carboxyvinyl)-3-phosphoshikimate. Phosphoenolpyruvate + Shikimate 3-phosphate <=> Orthophosphate + 5-O-(1-Carboxyvinyl)-3-phosphoshikimate (R03460, EC 2.5.1.19). Catalysed by 3-phosphoshikimate 1-carboxyvinyltransferase: BTA34_04805.
(7) 5-O-(1-Carboxyvinyl)-3-phosphoshikimate <=> Chorismate. 5-O-(1-Carboxyvinyl)-3-phosphoshikimate <=> Chorismate + Orthophosphate (R01714, EC 4.2.3.5). Catalysed by chorismate synthase: BTA34_10665.

## Reaction sequence 11
(1) Chorismate <=> Anthranilate. Chorismate + Ammonia <=> Anthranilate + Pyruvate + H2O (R00985, EC 4.1.3.27). Catalysed by anthranilate synthase component I: BTA34_06970; anthranilate synthase component II: BTA34_06965. Alternatively: Chorismate + L-Glutamine <=> Anthranilate + Pyruvate + L-Glutamate (R00986, EC 4.1.3.27). Catalysed by anthranilate synthase component I: BTA34_06970; anthranilate synthase component II: BTA34_06965.
(2) Anthranilate <=> N-(5-Phospho-D-ribosyl)anthranilate. N-(5-Phospho-D-ribosyl)anthranilate + Diphosphate <=> Anthranilate + 5-Phospho-alpha-D-ribose 1-diphosphate (R01073, EC 2.4.2.18). Catalysed by anthranilate phosphoribosyltransferase: BTA34_06960.
(3) N-(5-Phospho-D-ribosyl)anthranilate <=> 1-(2-Carboxyphenylamino)-1-deoxy-D-ribulose 5-phosphate (R03509, EC 5.3.1.24). Catalysed by indole-3-glycerol phosphate synthase / phosphoribosylanthranilate isomerase: BTA34_06955.
(4) 1-(2-Carboxyphenylamino)-1-deoxy-D-ribulose 5-phosphate <=> Indoleglycerol phosphate. 1-(2-Carboxyphenylamino)-1-deoxy-D-ribulose 5-phosphate <=> Indoleglycerol phosphate + CO2 + H2O (R03508, EC 4.1.1.48). Catalysed by indole-3-glycerol phosphate synthase / phosphoribosylanthranilate isomerase: BTA34_06955.
(5) Indoleglycerol phosphate <=> L-Tryptophan. L-Serine + Indoleglycerol phosphate <=> L-Tryptophan + D-Glyceraldehyde 3-phosphate + H2O (R02722, EC 4.2.1.20). Catalysed by tryptophan synthase alpha chain: BTA34_06945; tryptophan synthase beta chain: BTA34_06950.

## Reaction sequence 12
(1) Acetyl-CoA + Oxaloacetate <=> Citrate. Citrate + CoA <=> Acetyl-CoA + H2O + Oxaloacetate (R00351, EC 2.3.3.1). Catalysed by citrate synthase: BTA34_03995.
(2) Citrate <=> cis-Aconitate. Citrate <=> cis-Aconitate + H2O (R01325, EC 4.2.1.3). Catalysed by aconitate hydratase: BTA34_07035; aconitate hydratase 2 / 2-methylisocitrate dehydratase: BTA34_11685.
(3) cis-Aconitate <=> Isocitrate. Isocitrate <=> cis-Aconitate + H2O (R01900, EC 4.2.1.3). Catalysed by aconitate hydratase: BTA34_07035; aconitate hydratase 2 / 2-methylisocitrate dehydratase: BTA34_11685.

The pathway described above: Biosynthesis of secondary metabolites - Proteus sp. CD3
KEGG pathway prot01110
Class: Pathway map
